One subsystem of Morganella_morganii_subsp_morganii_KT (TobyL98/RP2_gutFBA), a genome-scale metabolic model of Morganella morganii: 25 reactions and 29 genes.

reaction | equation | compartment | EC | gene rule | PMID
2-Oxogluterate synthase | Nicotinamide adenine dinucleotide - reduced + carbon dioxide + Succinyl-CoA → Nicotinamide adenine dinucleotide + Coenzyme A + 2-Oxoglutarate | cytosol | - | 1124991.3.peg.777 or 1124991.3.peg.778 | -
alcohol dehydrogenase (glycerol) | proton + Nicotinamide adenine dinucleotide - reduced + D-Glyceraldehyde ⇌ Nicotinamide adenine dinucleotide + Glycerol | cytosol | 1.1.1.21, 1.1.1.72 | g.24411.CDS.2031 or g.24411.CDS.3285 or g.24411.CDS.2990 | -
lactaldehyde dehydrogenase | Water + Nicotinamide adenine dinucleotide + (S)-lactaldehyde → 2 proton + Nicotinamide adenine dinucleotide - reduced + (S)-lactate | cytosol | 1.2.1.22 | g.24411.CDS.112 | -
S lactate acetaldehyde lyase formate forming, irreversible | (S)-lactate → acetaldehyde + Formate | cytosol | - | g.24411.CDS.2095 | -
acetaldehyde dehydrogenase (acetylating) | Nicotinamide adenine dinucleotide + Coenzyme A + acetaldehyde ⇌ proton + Nicotinamide adenine dinucleotide - reduced + Acetyl-CoA | cytosol | 1.2.1.10 | g.24411.CDS.3285 | -
Acetyl-CoA:carbon-dioxide ligase (ADP-forming) | Acetyl-CoA + Carboxybiotin-carboxyl-carrier protein → Malonyl-CoA + Holocarboxylase (biotin covalent bound to Lys residue of apoC) | cytosol | - | (g.24411.CDS.2782 or g.24411.CDS.1901) and g.24411.CDS.321 | -
Pyruvate-flavodoxin oxidoreductase (EC 1.2.7.-) | carbon dioxide + Acetyl-CoA + Reduced ferredoxin ⇌ proton + Coenzyme A + pyruvate + Oxidized ferredoxin | cytosol | - | g.24411.CDS.3453 | -
D-lactate dehydrogenase | Nicotinamide adenine dinucleotide + (R)-lactate ⇌ proton + Nicotinamide adenine dinucleotide - reduced + pyruvate | cytosol | 1.1.1.28 | (g.24411.CDS.2255 or g.24411.CDS.2425) or (g.24411.CDS.2255 or g.24411.CDS.2425) | -
L-Lactate dehydrogenase, reversible | 2 Ferricytochrome c + (S)-lactate ⇌ 2 proton + pyruvate + 2 Ferrocytochrome C | cytosol | - | g.24411.CDS.1195 | -
pyruvate formate lyase | Coenzyme A + pyruvate → Acetyl-CoA + Formate | cytosol | 2.3.1.54 | (g.24411.CDS.808 or g.24411.CDS.1846) or g.24411.CDS.968 | -
phosphotransacetylase | Acetyl-CoA + hydrogenphosphate ⇌ Coenzyme A + Acetyl phosphate | cytosol | 2.3.1.8 | g.24411.CDS.813 or g.24411.CDS.1770 | -
acetate kinase | ATP + acetate ⇌ ADP + Acetyl phosphate | cytosol | 2.7.2.1, 2.7.2.15 | g.24411.CDS.702 | -
acylphosphatase (2) | Water + Acetyl phosphate → proton + hydrogenphosphate + acetate | cytosol | 3.6.1.7 | g.24411.CDS.41 | -
Pyrophosphate:acetate phosphotransferase | Diphosphate + acetate → hydrogenphosphate + Acetyl phosphate | cytosol | - | g.24411.CDS.1756 | -
pyruvate oxidase | Water + pyruvate + Ubiquinone-8 → carbon dioxide + acetate + Ubiquinol-8 | cytosol | - | g.24411.CDS.2404 | -
pyruvate decarboxylase | proton + pyruvate → carbon dioxide + acetaldehyde | cytosol | 4.1.1.1 | g.24411.CDS.2791 or g.24411.CDS.2791 | -
L-Lactate dehydrogenase (ubiquinone) | Ubiquinone-8 + (S)-lactate → pyruvate + Ubiquinol-8 | cytosol | 1.1.2.3 | g.24411.CDS.1195 | -
L-Lactate dehydrogenase (menaquinone) | Menaquinone 8 + (S)-lactate → pyruvate + Menaquinol 8 | cytosol | 1.1.2.3 | g.24411.CDS.1195 | -
malic enzyme (NADP) | Nicotinamide adenine dinucleotide phosphate + (S)-malate(2-) → Nicotinamide adenine dinucleotide phosphate - reduced + carbon dioxide + pyruvate | cytosol | 1.1.1.40 | g.24411.CDS.870 | -
methylglyoxal synthase | Dihydroxyacetone phosphate → hydrogenphosphate + methylglyoxal | cytosol | 4.2.3.3 | g.24411.CDS.233 | -
lactoylglutathione lyase | Reduced glutathione + methylglyoxal → (R)-S-lactoylglutathionate(1-) | cytosol | 4.4.1.5 | g.24411.CDS.973 | -
hydroxyacylglutathione hydrolase | Water + (R)-S-lactoylglutathionate(1-) → proton + (R)-lactate + Reduced glutathione | cytosol | 3.1.2.6 | g.24411.CDS.1750 | -
D-Lactate dehydrogenase irreversible | 2 Ferricytochrome c + (R)-lactate → 2 proton + pyruvate + 2 Ferrocytochrome C | cytosol | - | g.24411.CDS.2255 or g.24411.CDS.2425 | -
D-lactate dehydrogenase | Ubiquinone-8 + (R)-lactate → pyruvate + Ubiquinol-8 | cytosol | - | g.24411.CDS.2425 or g.24411.CDS.2255 | -
phosphoenolpyruvate carboxylase | Water + carbon dioxide + Phosphoenolpyruvate → proton + hydrogenphosphate + Oxaloacetate | cytosol | 4.1.1.31 | g.24411.CDS.1022 | -

Subsystem: Pyruvate metabolism